One subsystem of AGORA2 Enterococcus faecalis D6, a genome-scale metabolic model of Enterococcus faecalis D6, version 2.01: 15 reactions and 13 genes.

- Glyceraldehyde 3-phosphate + proton + Pyruvate -> Carbon dioxide + 1-deoxy-D-xylulose 5-phosphate in the cytosol. 1-deoxy-D-xylulose 5-phosphate synthase (EC 4.1.3.37), no gene assigned.
- 1-deoxy-D-xylulose 5-phosphate + proton + Nicotinamide adenine dinucleotide phosphate - reduced -> 2-C-methyl-D-erythritol 4-phosphate + Nicotinamide adenine dinucleotide phosphate in the cytosol. 1-deoxy-D-xylulose reductoisomerase (EC 1.1.1.267), no gene assigned.
- 2-C-methyl-D-erythritol 4-phosphate + CTP + proton -> 4-(cytidine 5-diphospho)-2-C-methyl-D-erythritol + Diphosphate in the cytosol. 2-C-methyl-D-erythritol 4-phosphate cytidylyltransferase (EC 2.7.7.60), encoded by WP_002362106.1 or WP_002378508.1 or EFLG_RS13145.
- 4-(cytidine 5-diphospho)-2-C-methyl-D-erythritol + ATP -> 2-phospho-4-(cytidine 5-diphospho)-2-C-methyl-D-erythritol + ADP + proton in the cytosol. 4-(cytidine 5-diphospho)-2-C-methyl-D-erythritol kinase (EC 2.7.1.148), encoded by EFLG_RS16055.
- 2-phospho-4-(cytidine 5-diphospho)-2-C-methyl-D-erythritol -> 2-C-methyl-D-erythritol 2,4-cyclodiphosphate + CMP in the cytosol. 2-C-methyl-D-erythritol 2,4-cyclodiphosphate synthase (EC 4.6.1.12), encoded by EFLG_RS16010 or WP_002359233.1.
- 2-C-methyl-D-erythritol 2,4-cyclodiphosphate + Nicotinamide adenine dinucleotide - reduced -> 1-hydroxy-2-methyl-2-(E)-butenyl 4-diphosphate + Water + Nicotinamide adenine dinucleotide in the cytosol. 2C-methyl-D-erythritol 2,4 cyclodiphosphate dehydratase (EC 1.17.7.1), no gene assigned.
- 1-hydroxy-2-methyl-2-(E)-butenyl 4-diphosphate + proton + Nicotinamide adenine dinucleotide - reduced -> Dimethylallyl diphosphate + Water + Nicotinamide adenine dinucleotide in the cytosol. 1-hydroxy-2-methyl-2-(E)-butenyl 4-diphosphate reductase (dmpp) (EC 1.17.1.2), no gene assigned.
- Dimethylallyl diphosphate + Leachianone G <-> Diphosphate + Sophoraflavanone G in the cytosol. dimethylallyl-diphosphate:leachianone-G 2-dimethylallyltransferase, encoded by EFLG_RS13100.
- Dimethylallyl diphosphate + Naringenin <-> Flavaprenin + Diphosphate in the cytosol. dimethylallyl-diphosphate:naringenin 8-dimethylallyltransferase, encoded by EFLG_RS18585 or WP_002358958.1.
- 2-trans,6-trans,10-trans-geranylgeranyl diphosphate(3-) + Isopentenyl diphosphate -> all-trans-Pentaprenyl diphosphate + Diphosphate in the cytosol. geranylgeranyltranstransferase (EC 2.5.1.81), encoded by (EFLG_RS18615 or EFLG_RS12885) or EFLG_RS18610.
- Isopentenyl diphosphate + all-trans-Pentaprenyl diphosphate -> all-trans-Hexaprenyl diphosphate + Diphosphate in the cytosol. trans-pentaprenyltranstransferase (EC 2.5.1.90), encoded by (EFLG_RS18615 or EFLG_RS12885) or EFLG_RS18610.
- all-trans-Hexaprenyl diphosphate + Isopentenyl diphosphate -> all-trans-Heptaprenyl diphosphate + Diphosphate in the cytosol. trans-hexaprenyltranstransferase (EC 2.5.1.30), encoded by EFLG_RS18610 and (EFLG_RS12885 or EFLG_RS18615).
- all-trans-Heptaprenyl diphosphate + Isopentenyl diphosphate -> all-trans-Octaprenyl diphosphate + Diphosphate in the cytosol. all-trans-Heptaprenyltransferase (EC 2.5.1.90), no gene assigned.
- Water + O2 + Prenyl-L-cysteine -> L-cysteine + Hydrogen peroxide + Prenal in the cytosol. S-prenyl-L-cysteine:oxygen oxidoreductase, encoded by WP_002357448.1.
- Farnesyl diphosphate + 4 Isopentenyl diphosphate -> all-trans-Heptaprenyl diphosphate + 4 Diphosphate in the cytosol. prenyl transferase (EC 2.5.1.30), no gene assigned.

Subsystem: Terpenoid backbone biosynthesis